Tropane, piperidine and pyridine alkaloid biosynthesis in Bacillus megaterium (strain DSM 319)
Subsystem of Path2Models BMID000000141574, a genome-scale metabolic model of Bacillus megaterium (strain DSM 319). It holds 5 reactions and 5 genes.
The model assigns no subsystems; reactions are grouped by the KEGG pathway of their KEGG reaction, so a group may be only a fragment of its pathway. Arrows are two-way because the pipeline did not curate directions.

- 2-oxoglutarate + L-phenylalanine <-> keto-phenylpyruvate + L-glutamate in the intracellular. L-Phenylalanine:2-oxoglutarate aminotransferase (EC 2.6.1.1, 2.6.1.24, 2.6.1.42, 2.6.1.5, 2.6.1.57, 2.6.1.58, 2.6.1.60, 2.6.1.7, 2.6.1.9), encoded by BMD_4304 or BMD_1378 or MetaCyc_GIVX_4934_MONOMER or MetaCyc_GIVX_1378_MONOMER.
- pyruvate + L-phenylalanine <-> keto-phenylpyruvate + L-alanine zwitterion in the intracellular. L-phenylalanine:pyruvate aminotransferase (EC 2.6.1.58), encoded by BMD_1378 or BMD_4304.
- H2O + L-lysinium(1+) + NAD(+) <-> H(+) + NADH(2-) + NH4(+) + allysine zwitterion in the intracellular. L-Lysine:NAD+ 6-oxidoreductase (deaminating) (EC 1.4.1.18), no gene assigned.
- H(+) + H2O + L-1-piperideine-6-carboxylate <-> allysine zwitterion in the intracellular. (S)-2-Amino-6-oxohexanoate hydro-lyase (spontaneous) (EC 1.4.1.18), no gene assigned.
- H(+) + L-lysinium(1+) <-> CO(2) + cadaverine in the intracellular. L-lysine carboxy-lyase (cadaverine-forming) (EC 4.1.1.18), encoded by MetaCyc_GIVX_45_MONOMER.